One subsystem of AGORA2 Escherichia coli KTE51, a genome-scale metabolic model of Escherichia coli KTE51, version 2.01: 87 reactions and 75 genes.

1. 2,3-Cyclic UMP 3-nucleotidohydrolase, EC 3.1.4.16
   2,3-cyclic UMP(1-) + Water => 3-UMP(2-) + proton  (cytosol)
   Genes: A1SA_RS15120

2. 2,3-Cyclic CMP 3-nucleotidohydrolase, EC 3.1.4.16
   2,3-Cyclic CMP + Water => 3-cmp + proton  (cytosol)
   Genes: A1SA_RS15120

3. 2,3-Cyclic AMP 3-nucleotidohydrolase, EC 3.1.4.16
   2,3-Cyclic AMP + Water => 3-AMP(2-) + proton  (cytosol)
   Genes: A1SA_RS15120

4. 2,3-Cyclic GMP 3-nucleotidohydrolase, EC 3.1.4.16
   2,3-Cyclic GMP + Water => 3-GMP + proton  (cytosol)
   Genes: A1SA_RS15120

5. Adenylate Kinase, EC 2.7.4.3
   AMP + ATP <=> 2 ADP  (cytosol)
   Genes: 1182658.3.1087_17.peg

6. Adentylate Kinase (GTP), EC 2.7.4.10, 2.7.4.4
   AMP + GTP <=> ADP + GDP  (cytosol)
   Genes: 1182658.3.1087_17.peg

7. Adenylate Cyclase, EC 4.6.1.1
   ATP => 3,5-cyclic AMP(1-) + Diphosphate  (cytosol)
   Genes: (WP_000281668.1 or A1SA_RS21100 or A1SA_RS17385) or (A1SA_RS21100 or WP_000281668.1 or A1SA_RS17385)

8. 3, 5-Cyclic-Nucleotide Phosphodiesterase, EC 3.1.4.17, 3.1.4.53
   3,5-cyclic AMP(1-) + Water => AMP + proton  (cytosol)
   Genes: A1SA_RS21210

9. ADPribose Diphosphatase, EC 3.6.1.13
   ADPribose + Water => AMP + 2 proton + alpha-D-Ribose 5-phosphate  (cytosol)
   Genes: A1SA_RS21200 or WP_000917117.1

10. AMP nucleosidase, EC 3.2.2.4
   AMP + Water => Adenine + alpha-D-Ribose 5-phosphate  (cytosol)
   Genes: WP_001060232.1 or A1SA_RS03260

11. adenine deaminase, EC 3.5.4.2
   Adenine + Water + proton => Hypoxanthine + Ammonium  (cytosol)
   Genes: A1SA_RS18055 or WP_001065718.1

12. hypoxanthine dehydrogenase, EC 1.17.1.4
   Water + Hypoxanthine + Nicotinamide adenine dinucleotide => proton + Nicotinamide adenine dinucleotide - reduced + Xanthine  (cytosol)
   Genes: A1SA_RS12675

13. Purine-Nucleoside Phosphorylase (Xanthosine), EC 2.4.2.-, 2.4.2.1
   hydrogenphosphate + xanthosine <=> alpha-D-Ribose 1-phosphate + Xanthine  (cytosol)
   Genes: A1SA_RS14245 or A1SA_RS01140 or (WP_000084573.1 or WP_000224877.1)

14. Purine-Nucleoside Phosphorylase (Adenosine), EC 2.4.2.1
   Adenosine + hydrogenphosphate <=> Adenine + alpha-D-Ribose 1-phosphate  (cytosol)
   Genes: A1SA_RS14245 or A1SA_RS01140 or (WP_000084573.1 or WP_000224877.1)

15. Ap4A hydrolase, EC 3.6.1.41
   P(1),P(4)-bis(5-adenosyl) tetraphosphate(4-) + Water => 2 ADP + 2 proton  (cytosol)
   Genes: A1SA_RS13915

16. 3, 5-Bisphosphate Nucleotidase, EC 3.1.3.7, 3.1.3.97
   Water + adenosine 3,5-bismonophosphate(4-) => AMP + hydrogenphosphate  (cytosol)
   Genes: A1SA_RS15115 or WP_001241872.1

17. 3,5-Cyclic-nucleotide 5-nucleotidohydrolase
   3,5-Cyclic nucleotide + Water <=> Nucleoside 5-phosphate  (cytosol)
   Genes: A1SA_RS21210

18. ATPcytidine 5-Phosphotransferase, EC 2.7.1.213, 2.7.1.48
   ATP + Cytidine => ADP + CMP + proton  (cytosol)
   Genes: A1SA_RS02920 or WP_001295424.1 or (A1SA_RS22740 or WP_000808393.1)

19. cytidine kinase (GTP), EC 2.7.1.213, 2.7.1.48
   Cytidine + GTP => CMP + GDP + proton  (cytosol)
   Genes: A1SA_RS02920 or WP_001295424.1 or (WP_000808393.1 or A1SA_RS22740)

20. Cytidylate Kinase (CMP), EC 2.7.4.14, 2.7.4.25
   ATP + CMP <=> ADP + CDP  (cytosol)
   Genes: WP_000125016.1 or A1SA_RS09245

21. adenylate kinase (CTP)
   AMP + CTP <=> ADP + CDP  (cytosol)
   Genes: 1182658.3.1087_17.peg

22. Nucleoside-Diphosphate Kinase (ATP:CDP), EC 2.7.4.6
   ATP + CDP <=> ADP + CTP  (cytosol)
   Genes: A1SA_RS00360 or WP_000963837.1

23. dCTP deaminase, EC 3.5.4.13
   CTP + Water + proton => Ammonium + UTP  (cytosol)
   Genes: A1SA_RS02925 or WP_001234777.1

24. CTP Synthase (NH3), EC 6.3.4.2
   ATP + Ammonium + UTP => ADP + CTP + 2 proton + hydrogenphosphate  (cytosol)
   Genes: A1SA_RS22855 or (A1SA_RS20530 or WP_000207680.1)

25. ribonucleoside-triphosphate reductase (CTP), EC 1.17.4.2
   CTP + Reduced thioredoxin => dCTP + Water + Oxidized thioredoxin  (cytosol)
   Genes: A1SA_RS15020

26. adenylate kinase (dCTP)
   AMP + dCTP <=> ADP + dCDP  (cytosol)
   Genes: 1182658.3.1087_17.peg

27. Cytidylate Kinase (dCMP), EC 2.7.4.13, 2.7.4.14, 2.7.4.25
   ATP + dCMP <=> ADP + dCDP  (cytosol)
   Genes: WP_000125016.1 or A1SA_RS09245

28. Nucleoside-Diphosphate Kinase (ATP:dCDP), EC 2.7.4.6
   ATP + dCDP <=> ADP + dCTP  (cytosol)
   Genes: A1SA_RS00360 or WP_000963837.1

29. dCTP deaminase, EC 3.5.4.13
   dCTP + Water + proton => dUTP + Ammonium  (cytosol)
   Genes: WP_001234777.1 or A1SA_RS02925

30. adenylate kinase (dUTP)
   AMP + dUTP <=> ADP + dUDP  (cytosol)
   Genes: 1182658.3.1087_17.peg

31. Nucleoside-Diphosphate Kinase (ATP:dUDP), EC 2.7.4.6
   ATP + dUDP <=> ADP + dUTP  (cytosol)
   Genes: A1SA_RS00360 or WP_000963837.1

32. ATP:dUMP Phosphotransferase, EC 3.2.1.18
   ATP + dUMP <=> ADP + dUDP  (cytosol)
   Genes: A1SA_RS18145 or A1SA_RS15910 or WP_001295237.1

33. UTPcytidine 5-phosphotransferase, EC 2.7.1.48
   Cytidine + UTP => CMP + proton + UDP  (cytosol)
   Genes: A1SA_RS02920 or WP_001295424.1 or (A1SA_RS22740 or WP_000808393.1)

34. Nucleoside-Diphosphate Kinase (ATP:UDP), EC 2.7.4.6
   ATP + UDP <=> ADP + UTP  (cytosol)
   Genes: 1182658.3.3522_16.peg

35. ribonucleoside-triphosphate reductase (UTP), EC 1.17.4.2
   Reduced thioredoxin + UTP => dUTP + Water + Oxidized thioredoxin  (cytosol)
   Genes: A1SA_RS15020

36. Uridine triphosphate:AMP phosphotransferase, EC 2.7.4.10
   AMP + UTP <=> ADP + UDP  (cytosol)
   Genes: 1182658.3.1087_17.peg

37. Ribonucleoside-Diphosphate Reductase (CDP), EC 1.17.4.1
   CDP + Reduced thioredoxin => dCDP + Water + Oxidized thioredoxin  (cytosol)
   Genes: A1SA_RS01930 or (A1SA_RS23370 and A1SA_RS23365 and A1SA_RS23375) or A1SA_RS01935

38. Deoxyguanylate Kinase (dGMP:ATP), EC 2.7.4.12, 2.7.4.13, 2.7.4.8
   ATP + dGMP <=> ADP + dGDP  (cytosol)
   Genes: (A1SA_RS15910 or WP_001295237.1 or A1SA_RS18145) or (WP_001295237.1 or A1SA_RS15910 or A1SA_RS18145)

39. adenylate kinase (dGTP)
   AMP + dGTP <=> ADP + dGDP  (cytosol)
   Genes: 1182658.3.1087_17.peg

40. Nucleoside-Diphosphate Kinase (ATP:dGDP), EC 2.7.4.6
   ATP + dGDP <=> ADP + dGTP  (cytosol)
   Genes: A1SA_RS00360 or WP_000963837.1

41. Nucleoside triphosphate tripolyhydrolase, EC 3.1.5.1
   dGTP + Water => Deoxyguanosine + triphosphate(5-)  (cytosol)
   Genes: WP_000057067.1

42. adenylate kinase (Inorganic triphosphate), EC 2.7.4.3
   AMP + triphosphate(5-) <=> ADP + Diphosphate  (cytosol)
   Genes: WP_001220233.1 or A1SA_RS11790

43. Deoxyuridine Kinase (ATP:Deoxyuridine), EC 2.7.1.145, 2.7.1.21
   ATP + Deoxyuridine => ADP + dUMP + proton  (cytosol)
   Genes: (WP_000068077.1 or A1SA_RS07480) or WP_001173673.1

44. Thymidylate Synthase, EC 2.1.1.45
   dUMP + 5,10-Methylenetetrahydrofolate => 7,8-Dihydrofolate + dTMP  (cytosol)
   Genes: 1182658.3.3817_20.peg

45. DTMP Kinase, EC 2.7.4.12, 2.7.4.13, 2.7.4.9
   ATP + dTMP => ADP + dTDP  (cytosol)
   Genes: WP_001257000.1 or A1SA_RS08050

46. adenylate kinase (dTTP)
   AMP + dTTP <=> ADP + dTDP  (cytosol)
   Genes: 1182658.3.1087_17.peg

47. Nucleoside-Diphosphate Kinase (ATP:dTDP), EC 2.7.4.6
   ATP + dTDP <=> ADP + dTTP  (cytosol)
   Genes: A1SA_RS00360 or WP_000963837.1

48. Deoxyuridine Phosphorylase, EC 2.4.2.1, 2.4.2.2, 2.4.2.3, 2.4.2.4
   Deoxyuridine + hydrogenphosphate <=> 2-Deoxy-D-ribose 1-phosphate + uracil  (cytosol)
   Genes: A1SA_RS14245 or (WP_000224877.1 or WP_000084573.1)

49. guanosine-5-triphosphate,3-diphosphate diphosphatase, EC 3.6.1.40
   Guanosine 3-diphosphate 5-triphosphate + Water => proton + hydrogenphosphate + Guanosine 3,5-bis(diphosphate)  (cytosol)
   Genes: A1SA_RS17530 or WP_001295254.1

50. guanosine-3,5-bis(diphosphate) 3-diphosphatase, EC 3.1.7.2
   Water + Guanosine 3,5-bis(diphosphate) => GDP + Diphosphate  (cytosol)
   Genes: A1SA_RS18135 or A1SA_RS22835

51. Inosine hydrolase, EC 3.2.2.8
   Water + Inosine => Hypoxanthine + D-ribose  (cytosol)
   Genes: (A1SA_RS02290 or A1SA_RS14015) or WP_001114529.1

52. Nucleoside-Diphosphate Kinase (ATP:GDP), EC 2.7.4.6
   ATP + GDP <=> ADP + GTP  (cytosol)
   Genes: A1SA_RS00360 or WP_000963837.1

53. Nucleoside-Diphosphate Kinase (ATP:DIDP), EC 2.7.4.6
   ATP + dIDP <=> ADP + dITP(4-)  (cytosol)
   Genes: WP_000963837.1

54. ATP:nucleoside-phosphate phosphotransferase
   ATP + Nucleoside phosphate <=> ADP + Nucleoside diphosphate  (cytosol)
   Genes: A1SA_RS15910 or WP_001295237.1 or A1SA_RS18145

55. 5-Nucleotidase (dAMP), EC 3.1.3.5, 3.1.3.89
   dAMP(2-) + Water => 2-deoxyadenosine + hydrogenphosphate  (cytosol)
   Genes: A1SA_RS11760 or WP_001127639.1 or A1SA_RS15585

56. Deoxyadenosine Deaminase, EC 3.5.4.4
   2-deoxyadenosine + Water + proton => Deoxyinosine + Ammonium  (cytosol)
   Genes: WP_000567490.1 or A1SA_RS05150

57. 5-Nucleotidase (AMP), EC 3.1.3.5
   AMP + Water => Adenosine + hydrogenphosphate  (cytosol)
   Genes: A1SA_RS11760 or WP_001127639.1 or A1SA_RS15585

58. Adenosine Kinase, EC 2.7.1.20, 2.7.1.74
   Adenosine + ATP => ADP + AMP + proton  (cytosol)
   Genes: WP_001269520.1 or A1SA_RS13660

59. 5-Nucleotidase (dGMP), EC 3.1.3.5, 3.1.3.89
   dGMP + Water => Deoxyguanosine + hydrogenphosphate  (cytosol)
   Genes: A1SA_RS15585 or WP_001127639.1 or A1SA_RS11760

60. 3, 5-Cyclic-Nucleotide Phosphodiesterase, EC 3.1.4.17, 3.1.4.35
   3,5-cyclic GMP(1-) + Water => GMP + proton  (cytosol)
   Genes: A1SA_RS21210

61. Guanylate Kinase (GMP:ATP), EC 2.7.4.8
   ATP + GMP <=> ADP + GDP  (cytosol)
   Genes: (WP_001295237.1 or A1SA_RS15910 or A1SA_RS18145) or (A1SA_RS18145 or A1SA_RS15910 or WP_001295237.1)

62. guanylate kinase (GMPdATP), EC 2.7.4.8
   dATP + GMP <=> dADP + GDP  (cytosol)
   Genes: WP_001295237.1 or A1SA_RS15910 or A1SA_RS18145

63. adenylate kinase (dATP)
   AMP + dATP <=> ADP + dADP  (cytosol)
   Genes: 1182658.3.1087_17.peg

64. Nucleoside-Diphosphate Kinase (ATP:dADP), EC 2.7.4.6
   ATP + dADP <=> ADP + dATP  (cytosol)
   Genes: A1SA_RS00360 or WP_000963837.1

65. ATP:AMP Phosphotransferase Ec:2.7.4.11
   ATP + dAMP(2-) <=> ADP + dADP  (cytosol)
   Genes: WP_001220233.1 or A1SA_RS11790

66. GMP Reductase, EC 1.7.1.7
   GMP + 2 proton + Nicotinamide adenine dinucleotide phosphate - reduced => IMP + Nicotinamide adenine dinucleotide phosphate + Ammonium  (cytosol)
   Genes: 1182658.3.717.peg

67. Adenylosuccinate Synthase, EC 6.3.4.4
   L-aspartate + GTP + IMP => N6-(1,2-Dicarboxyethyl)-AMP + GDP + 2 proton + hydrogenphosphate  (cytosol)
   Genes: 1182658.3.344.peg

68. IMP Dehydrogenase, EC 1.1.1.205
   Water + IMP + Nicotinamide adenine dinucleotide => proton + Nicotinamide adenine dinucleotide - reduced + Xanthosine 5-phosphate  (cytosol)
   Genes: 1182658.3.3510_19.peg

69. GMP Synthase, EC 6.3.5.2
   ATP + L-glutamine + Water + Xanthosine 5-phosphate => AMP + L-glutamate + GMP + 2 proton + Diphosphate  (cytosol)
   Genes: 1182658.3.3511_17.peg

70. 5-Nucleotidase (GMP), EC 3.1.3.5
   GMP + Water => Guanosine + hydrogenphosphate  (cytosol)
   Genes: WP_001127639.1 or A1SA_RS11760 or A1SA_RS15585

71. Guanosine ribohydrolase, EC 3.2.2.1
   Guanosine + Water => Guanine + D-ribose  (cytosol)
   Genes: A1SA_RS02290 or A1SA_RS14015

72. guanosine kinase, EC 2.7.1.73
   ATP + Guanosine => ADP + GMP + proton  (cytosol)
   Genes: A1SA_RS11775

73. Guanosine Aminohydrolase, EC 3.5.4.15
   Guanosine + Water + proton <=> Ammonium + xanthosine  (cytosol)
   Genes: A1SA_RS03090

74. Xanthosine hydrolase, EC 3.2.2.8
   Water + xanthosine => D-ribose + Xanthine  (cytosol)
   Genes: A1SA_RS02290 or A1SA_RS14015

75. 5-Nucleotidase (XMP), EC 3.1.3.5
   Water + Xanthosine 5-phosphate => hydrogenphosphate + xanthosine  (cytosol)
   Genes: A1SA_RS11760 or WP_001127639.1 or A1SA_RS15585

76. Ribonucleoside-Diphosphate Reductase (ADP), EC 1.17.4.1
   ADP + Reduced thioredoxin => dADP + Water + Oxidized thioredoxin  (cytosol)
   Genes: A1SA_RS01930 or (A1SA_RS23370 and A1SA_RS23365 and A1SA_RS23375) or A1SA_RS01935

77. Ribonucleoside-Diphosphate Reductase (GDP), EC 1.17.4.1
   GDP + Reduced thioredoxin => dGDP + Water + Oxidized thioredoxin  (cytosol)
   Genes: A1SA_RS01930 or (A1SA_RS23375 and A1SA_RS23365 and A1SA_RS23370) or A1SA_RS01935

78. Ribonucleoside-Diphosphate Reductase (UDP), EC 1.17.4.1
   Reduced thioredoxin + UDP => dUDP + Water + Oxidized thioredoxin  (cytosol)
   Genes: A1SA_RS01930 or (A1SA_RS23375 and A1SA_RS23365 and A1SA_RS23370) or A1SA_RS01935

79. ribonucleoside-triphosphate reductase (ATP), EC 1.17.4.2
   ATP + Reduced thioredoxin => dATP + Water + Oxidized thioredoxin  (cytosol)
   Genes: A1SA_RS15020

80. ribonucleoside-triphosphate reductase (GTP), EC 1.17.4.2
   GTP + Reduced thioredoxin => dGTP + Water + Oxidized thioredoxin  (cytosol)
   Genes: A1SA_RS15020

81. Sulfate Adenylyltransferase, EC 2.7.7.4
   ATP + proton + sulfate => 5-adenylyl sulfate(2-) + Diphosphate  (cytosol)
   Genes: 1182658.3.3733_9.peg or 1182658.3.3734_10.peg

82. Adenylyl-Sulfate Kinase, EC 2.7.1.25
   5-adenylyl sulfate(2-) + ATP => ADP + proton + Phosphoadenosine phosphosulfate  (cytosol)
   Genes: 1182658.3.3732.peg

83. 3, 5-Bisphosphate Nucleotidase (Paps), EC 3.1.3.7
   Water + Phosphoadenosine phosphosulfate => 5-adenylyl sulfate(2-) + hydrogenphosphate  (cytosol)
   Genes: WP_001241872.1

84. Thymidine Kinase (ATP:Thymidine), EC 2.7.1.145, 2.7.1.21
   ATP + Thymidine => ADP + dTMP + proton  (cytosol)
   Genes: (A1SA_RS07480 or WP_000068077.1) or WP_001173673.1

85. UMP Kinase, EC 2.7.4.14, 2.7.4.22, 2.7.4.4
   ATP + UMP <=> ADP + UDP  (cytosol)
   Genes: (WP_001220233.1 or A1SA_RS11790) or (A1SA_RS18145 or A1SA_RS15910 or WP_001295237.1)

86. ITPcytidine 5-phosphotransferase, EC 2.7.4.14
   Cytidine + ITP(3-) => CMP + proton + IDP(3-)  (cytosol)
   Genes: (WP_000125016.1 or A1SA_RS09245) or (WP_000808393.1 or A1SA_RS22740)

87. Nucleoside-Diphosphate Kinase (ATP:IDP), EC 2.7.4.6
   ATP + IDP(3-) <=> ADP + ITP(3-)  (cytosol)
   Genes: A1SA_RS00360 or WP_000963837.1

Genes: A1SA_RS15120, A1SA_RS18055, WP_001065718.1, 1182658.3.1087_17.peg, WP_001220233.1, A1SA_RS11790, WP_000281668.1, A1SA_RS21100, A1SA_RS17385, WP_001269520.1, A1SA_RS13660, A1SA_RS21200, WP_000917117.1, 1182658.3.3732.peg, 1182658.3.344.peg, WP_001060232.1, A1SA_RS03260, A1SA_RS13915, A1SA_RS15115, WP_001241872.1, A1SA_RS21210, A1SA_RS22855, A1SA_RS20530, WP_000207680.1, A1SA_RS02920, WP_001295424.1, A1SA_RS22740, WP_000808393.1, WP_000125016.1, A1SA_RS09245, WP_000567490.1, A1SA_RS05150, WP_001234777.1, A1SA_RS02925, A1SA_RS15910, WP_001295237.1, A1SA_RS18145, WP_001257000.1, A1SA_RS08050, WP_000068077.1, A1SA_RS07480, WP_001173673.1, A1SA_RS14245, WP_000224877.1, WP_000084573.1, 1182658.3.717.peg, 1182658.3.3511_17.peg, A1SA_RS02290, A1SA_RS14015, A1SA_RS11775, A1SA_RS17530, WP_001295254.1, A1SA_RS12675, 1182658.3.3510_19.peg, WP_001114529.1, A1SA_RS00360, WP_000963837.1, 1182658.3.3522_16.peg, A1SA_RS11760, WP_001127639.1, A1SA_RS15585, WP_000057067.1, A1SA_RS18135, A1SA_RS22835, A1SA_RS01140, A1SA_RS01930, A1SA_RS23370, A1SA_RS23365, A1SA_RS23375, A1SA_RS01935, A1SA_RS15020, 1182658.3.3733_9.peg, 1182658.3.3734_10.peg, 1182658.3.3817_20.peg, A1SA_RS03090

Subsystem: Nucleotide interconversion